One subsystem of Path2Models BMID000000141920, a genome-scale metabolic model of Salmonella typhimurium (strain 14028s / SGSC 2262): 35 reactions and 65 genes.
The model assigns no subsystems; reactions are grouped by the KEGG pathway of their KEGG reaction, so a group may be only a fragment of its pathway. Arrows are two-way because the pipeline did not curate directions.

reaction | equation | compartment | EC | gene rule | PMID
isocitrate hydro-lyase (cis-aconitate-forming) | H2O + cis-aconitate(3-) <-> isocitrate(3-) | intracellular | 4.2.1.3 | STM14_0190 or STM14_2070 | -
isocitrate glyoxylate-lyase (succinate-forming) | isocitrate(3-) <-> succinate(2-) + glyoxylate | intracellular | 4.1.3.1 | STM14_5030 | -
acetyl-CoA:glyoxylate C-acetyltransferase (thioester-hydrolysing, carboxymethyl-forming) | H2O + acetyl-CoA(4-) + glyoxylate <-> H(+) + CoA + (S)-malate | intracellular | 2.3.3.9, 4.1.3.2 | STM14_5029 or MetaCyc_GH9O_5165_MONOMER | -
(S)-malate:NAD+ oxidoreductase | H(+) + NADH(2-) + oxaloacetate <-> NAD(+) + (S)-malate | intracellular | 1.1.1.299, 1.1.1.37, 1.1.1.38 | STM14_4052 | -
(S)-Malate:CoA ligase (ADP-forming) | CoA + ATP + (S)-malate <-> (S)-malyl-CoA + ADP + phosphate | intracellular | 6.2.1.9 | MetaCyc_GH9O_2790_MONOMER | -
(3S)-3-carboxy-3-hydroxypropanoyl-CoA glyoxylate-lyase (acetyl-CoA-forming) | acetyl-CoA(4-) + glyoxylate <-> (S)-malyl-CoA | intracellular | 4.1.3.24 | - | -
D-Glycerate:NAD+ 2-oxidoreductase | H(+) + NADH(2-) + 3-hydroxypyruvate <-> D-glycerate + NAD(+) | intracellular | 1.1.1.26, 1.1.1.29, 1.1.1.79, 1.1.1.81 | STM14_1299 | -
ATP:(R)-glycerate 3-phosphotransferase | H(+) + 3-phospho-D-glycerate + ADP <-> D-glycerate + ATP | intracellular | 2.7.1.31 | STM14_0615 or STM14_3567 or STM14_3929 or MetaCyc_GH9O_3032_MONOMER | -
D-Glycerate:NADP+ 2-oxidoreductase | H(+) + 3-hydroxypyruvate + NADPH <-> D-glycerate + NADP(+) | intracellular | 1.1.1.79, 1.1.1.81, 1.1.1.92 | STM14_1299 | -
(R)-Glycerate:NAD+ oxidoreductase | H(+) + NADH(2-) + 2-hydroxy-3-oxopropanoate <-> D-glycerate + NAD(+) | intracellular | 1.1.1.-, 1.1.1.60 | STM14_0609 or STM14_3930 or MetaCyc_GH9O_4044_MONOMER | -
(R)-Glycerate:NADP+ oxidoreductase | H(+) + 2-hydroxy-3-oxopropanoate + NADPH <-> D-glycerate + NADP(+) | intracellular | 1.1.1.60 | STM14_0609 or STM14_3930 or MetaCyc_GH9O_4044_MONOMER | -
glycolate:NADP+ oxidoreductase | H(+) + NADPH + glyoxylate <-> glycolate + NADP(+) | intracellular | 1.1.1.26, 1.1.1.79 | STM14_1299 | -
2-Phosphoglycolate phosphohydrolase | H2O + 2-phosphonatoglycolate(3-) <-> glycolate + phosphate | intracellular | 3.1.3.18 | STM14_4194 or MetaCyc_GH9O_4322_MONOMER | -
Glycolate:oxygen 2-oxidoreductase | hydrogen peroxide + glyoxylate <-> glycolate + dioxygen | intracellular | 1.1.3.-, 1.1.3.15 | STM14_1299 | -
Glycolate:NAD+ oxidoreductase | H(+) + NADH(2-) + glyoxylate <-> glycolate + NAD(+) | intracellular | 1.1.1.26, 1.1.1.29, 1.1.1.79 | STM14_1299 | -
glycolate:acceptor 2-oxidoreductase | AH2 + glyoxylate <-> glycolate + an oxidized electron acceptor | intracellular | 1.1.99.14 | STM14_1299 or MetaCyc_GH9O_696_MONOMER | -
Formate:NAD+ oxidoreductase | formate + NAD(+) <-> NADH(2-) + CO(2) | intracellular | 1.2.1.2 | STM14_1892 or STM14_1893 or STM14_1894 or STM14_4850 or STM14_4851 or STM14_4852 or STM14_5155 or MetaCyc_GH9O_3533_MONOMER | -
glyoxylate carboxy-lyase (dimerizing; tartronate-semialdehyde-forming) | H(+) + 2 glyoxylate <-> CO(2) + 2-hydroxy-3-oxopropanoate | intracellular | 4.1.1.47 | STM14_0607 or MetaCyc_GH9O_3039_MONOMER | -
hydroxypyruvate aldose-ketose-isomerase | 3-hydroxypyruvate <-> 2-hydroxy-3-oxopropanoate | intracellular | 5.3.1.22 | STM14_0608 or STM14_3517 or MetaCyc_GH9O_3038_MONOMER | -
glycine synthase | glycine + (6S)-5,6,7,8-tetrahydrofolate + NAD(+) <-> NADH(2-) + CO(2) + NH4(+) + (6R)-5,10-methylenetetrahydrofolate | intracellular | 1.4.4.2, 1.8.1.4, 2.1.2.10 | STM14_3688 or STM14_3689 or MetaCyc_GH9O_3794_MONOMER | -
5,10-Methylenetetrahydrofolate:glycine hydroxymethyltransferase | (6R)-5,10-methylenetetrahydrofolate + H2O + glycine <-> L-serine + (6S)-5,6,7,8-tetrahydrofolate | intracellular | 2.1.2.1 | STM14_3133 or STM14_3689 or MetaCyc_GH9O_373_MONOMER or MetaCyc_GH9O_2587_MONOMER | -
L-Serine:glyoxylate aminotransferase | L-serine + glyoxylate <-> glycine + 3-hydroxypyruvate | intracellular | 2.6.1.45 | STM14_3133 | -
10-Formyltetrahydrofolate amidohydrolase | H2O + 10-formyltetrahydrofolate(2-) <-> H(+) + formate + (6S)-5,6,7,8-tetrahydrofolate | intracellular | 3.5.1.10 | STM14_2122 or MetaCyc_GH9O_1482_MONOMER | -
N-Formyl-L-glutamate amidohydrolase | formate + L-glutamate <-> N-formyl-L-glutamate(2-) + H2O | intracellular | 3.5.1.68 | - | -
1,2-Ethanediol:NAD+ oxidoreductase | H(+) + NADH(2-) + glycolaldehyde <-> ethylene glycol + NAD(+) | intracellular | 1.1.1.77 | STM14_3586 | -
L-Glutamate:ammonia ligase (ADP-forming) | H(+) + L-glutamine zwitterion + ADP + phosphate <-> NH4(+) + ATP + L-glutamate | intracellular | 6.3.1.2 | STM14_4820 or STM14_1843 or MetaCyc_GH9O_4960_MONOMER | -
L-glutamate:ferredoxin oxidoreductase (transaminating) | 2 H(+) + 2 reduced ferredoxin + 2-oxoglutarate + L-glutamine zwitterion <-> 2 oxidized ferredoxin + 2 L-glutamate | intracellular | 1.4.7.1 | MetaCyc_GH9O_4143_MONOMER or MetaCyc_GH9O_4144_MONOMER | -
hydrogen-peroxide:hydrogen-peroxide oxidoreductase | 2 H2O + dioxygen <-> 2 hydrogen peroxide | intracellular | 1.11.1.21, 1.11.1.6 | STM14_1600 or MetaCyc_GH9O_2019_MONOMER | -
D-Ribulose 1,5-bisphosphate oxygenase | 2 H(+) + 3-phospho-D-glycerate + 2-phosphonatoglycolate(3-) <-> D-ribulose 1,5-bisphosphate(4-) + dioxygen | intracellular | 4.1.1.-, 4.1.1.39 | STM14_4773 | -
4-hydroxy-2-oxoglutarate glyoxylate-lyase (pyruvate-forming) | pyruvate + glyoxylate <-> 4-hydroxy-2-oxoglutarate(2-) | intracellular | 4.1.1.3, 4.1.2.14, 4.1.3.16 | STM14_2289 | -
citrate hydro-lyase (cis-aconitate-forming) | H2O + cis-aconitate(3-) <-> citrate | intracellular | 4.2.1.3, 4.2.1.4 | STM14_0190 or STM14_2070 or MetaCyc_GH9O_196_MONOMER or MetaCyc_GH9O_1536_MONOMER | -
acetyl-CoA:oxaloacetate C-acetyltransferase (thioester-hydrolysing) | H2O + acetyl-CoA(4-) + oxaloacetate <-> H(+) + CoA + citrate | intracellular | 2.3.3.1, 2.3.3.3, 4.1.3.7 | STM14_0849 or STM14_0070 or STM14_0071 or STM14_0072 or STM14_0722 or STM14_0723 or STM14_0724 or STM14_3769 or MetaCyc_GH9O_2799_MONOMER | -
Acetyl-CoA:acetyl-CoA C-acetyltransferase | CoA + acetoacetyl-CoA(4-) <-> 2 acetyl-CoA(4-) | intracellular | 2.3.1.16, 2.3.1.9 | STM14_3646 | -
(R,R)-tartrate hydro-lyase (oxaloacetate-forming) | H2O + oxaloacetate <-> L-tartrate | intracellular | 4.2.1.32, 4.2.1.81 | STM14_4046 or STM14_4047 or MetaCyc_GH9O_4170_MONOMER or MetaCyc_GH9O_4171_MONOMER | -
(3R)-3-Hydroxybutanoyl-CoA hydro-lyase | H2O + crotonoyl-CoA(4-) <-> (R)-3-hydroxybutanoyl-CoA(4-) | intracellular | 1.1.1.36, 4.2.1.55 | - | -

Genes: STM14_0190, STM14_2070, MetaCyc_GH9O_196_MONOMER, MetaCyc_GH9O_1536_MONOMER, STM14_0849, STM14_0070, STM14_0071, STM14_0072, STM14_0722, STM14_0723, STM14_0724, STM14_3769, MetaCyc_GH9O_2799_MONOMER, STM14_4052, STM14_3646, STM14_4820, STM14_1843, MetaCyc_GH9O_4960_MONOMER, STM14_0615, STM14_3567, STM14_3929, MetaCyc_GH9O_3032_MONOMER, STM14_3133, STM14_3689, MetaCyc_GH9O_373_MONOMER, MetaCyc_GH9O_2587_MONOMER, STM14_1299, STM14_5029, MetaCyc_GH9O_5165_MONOMER, STM14_0608, STM14_3517, MetaCyc_GH9O_3038_MONOMER, STM14_2289, STM14_5030, STM14_2122, MetaCyc_GH9O_1482_MONOMER, STM14_1892, STM14_1893, STM14_1894, STM14_4850, STM14_4851, STM14_4852, STM14_5155, MetaCyc_GH9O_3533_MONOMER, STM14_3586, STM14_0609, STM14_3930, MetaCyc_GH9O_4044_MONOMER, STM14_0607, MetaCyc_GH9O_3039_MONOMER, STM14_4046, STM14_4047, MetaCyc_GH9O_4170_MONOMER, MetaCyc_GH9O_4171_MONOMER, STM14_4194, MetaCyc_GH9O_4322_MONOMER, STM14_3688, MetaCyc_GH9O_3794_MONOMER, STM14_1600, MetaCyc_GH9O_2019_MONOMER, STM14_4773, MetaCyc_GH9O_696_MONOMER, MetaCyc_GH9O_4143_MONOMER, MetaCyc_GH9O_4144_MONOMER, MetaCyc_GH9O_2790_MONOMER

Subsystem: Glyoxylate and dicarboxylate metabolism